EXC-STARCH-N27 in Akkermansia muciniphila
Subsystem of YL44 (AGStecher/OMM12-Resource), a genome-scale metabolic model of Akkermansia muciniphila. It holds 6 reactions and 6 genes.

reaction | equation | compartment | EC | gene rule | PMID
ATP phosphohydrolase (protein-secreting) | H2O + ATP => Phosphate + H+ + ADP | cytosol | 7.1.2.2, 3.6.3.14 | (QQR32639_1 and QQR34364_1) or QQR32313_1 or QQR33440_1 or QQR33443_1 | -
alpha-amylase | Starch <=> Dextrin | cytosol | 3.2.1.1 | QQR34330_1 | -
alpha or beta glcosidase (acting on maltotridecaose) | 6 H2O + Maltotridecaose-e0 => D-Glucose + 6 Maltose | extracellular space | 3.2.1.1 | QQR34330_1 | -
alpha or beta glcosidase (acting on maltooctaose) | 3 H2O + Maltooctaose-e0 => 4 Maltose | extracellular space | 3.2.1.1 | QQR34330_1 | -
alpha or beta glcosidase (acting on maltohexose) | 2 H2O + Maltohexaose-e0 => 3 Maltose | extracellular space | 3.2.1.1 | QQR34330_1 | -
alpha or beta glcosidase (acting on maltoundecaose) | 5 H2O + Maltoundecaose-e0 => D-Glucose + 5 Maltose | extracellular space | 3.2.1.1 | QQR34330_1 | -